D-Glutamine and D-glutamate metabolism in Leptospira interrogans serovar Canicola
Subsystem of 211880.31 (emmamglass/PATHGENN), a genome-scale metabolic model of Leptospira interrogans serovar Canicola. It holds 4 reactions and 6 genes.
The model file names no subsystems; reactions are grouped by the subsystem or pathway that their identifiers have in BiGG, VMH, KEGG or MetaCyc, so a group may be only a fragment of its pathway.
The model names genes by KEGG entries, such as pel:SAR11G3_00761. These are probably homologs, not this organism's own genes.

- UDP-MurNAc + ATP + L-Alanine → UDP-N-acetylmuramoyl-L-alanine + ADP + Phosphate + H+ in the cytosol. UDP-N-acetylmuramate:L-alanine ligase (ADP-forming) (EC 6.3.2.8), encoded by pel:SAR11G3_00761 or lil:LA_2051.
- UDP-N-acetylmuramoyl-L-alanine + ATP + D-Glutamate → UDP-N-acetylmuramoyl-L-alanyl-D-glutamate + ADP + Phosphate + H+ in the cytosol. UDP-N-acetylmuramoyl-L-alanine:D-glutamate ligase(ADP-forming) (EC 6.3.2.9), encoded by lis:LIL_12877.
- D-Glutamine + H2O → D-Glutamate + NH3 in the cytosol. D-Glutamine amidohydrolase (EC 3.5.1.2, 3.5.1.35, 3.5.1.38), encoded by fmi:F0R74_09270 or hht:F506_08165.
- L-Glutamate ⇌ D-Glutamate in the cytosol. Glutamate Racemase (EC 5.1.1.3), encoded by lic:LIC_11039.